# Degradation of flavonoids - Burkholderia pseudomallei TSV202
KEGG pathway but00946
Organism: Burkholderia pseudomallei TSV202 (Prokaryotes > Bacteria > Betaproteobacteria > Burkholderia)
Genes are placed on KEGG's reference pathway by orthology. The organism may not use every step.
Class: Metabolism > Biosynthesis of other secondary metabolites

Reactions:
* Daidzin => Daidzein. Daidzin + H2O <=> Daidzein + beta-D-Glucose (R13051, EC 3.2.1.21). Catalysed by beta-glucosidase: X994_5452.
* Genistin => Genistein. Genistin + H2O <=> Genistein + beta-D-Glucose (R13052, EC 3.2.1.21). Catalysed by beta-glucosidase: X994_5452.
* Isoquercitrin => Quercetin. Isoquercitrin + H2O <=> Quercetin + beta-D-Glucose (R13065, EC 3.2.1.21). Catalysed by beta-glucosidase: X994_5452.
* Naringenin 7-O-beta-D-glucoside => Naringenin. Naringenin 7-O-beta-D-glucoside + H2O <=> Naringenin + beta-D-Glucose (R13081, EC 3.2.1.21). Catalysed by beta-glucosidase: X994_5452.
